Carbon metabolism - Varibaculum cambriense
KEGG pathway vcb01200
Organism: Varibaculum cambriense (Prokaryotes > Bacteria > Actinomycetota > Varibaculum)
The steps and any description are KEGG's general ones. This genome's genes are matched to them by orthology.
Class: Pathway map

Carbon metabolism is the most basic aspect of life. This map presents an overall view of central carbon metabolism, where the number of carbons is shown for each compound denoted by a circle, excluding a cofactor (CoA, CoM, THF, or THMPT) that is replaced by an asterisk. The map contains carbon utilization pathways of glycolysis (map00010), pentose phosphate pathway (map00030), and citrate cycle (map00020), and six known carbon fixation pathways (map00710 and map00720) as well as some pathways of methane metabolism (map00680). The six carbon fixation pathways are: (1) reductive pentose phosphate cycle (Calvin cycle) in plants and cyanobacteria that perform oxygenic photosynthesis, (2) reductive citrate cycle in photosynthetic green sulfur bacteria and some chemolithoautotrophs, (3) 3-hydroxypropionate bi-cycle in photosynthetic green nonsulfur bacteria, two variants of 4-hydroxybutyrate pathways in Crenarchaeota called (4) hydroxypropionate-hydroxybutyrate cycle and (5) dicarboxylate-hydroxybutyrate cycle, and (6) reductive acetyl-CoA pathway in methanogenic bacteria.

Citrate cycle, first carbon oxidation, oxaloacetate => 2-oxoglutarate (module M00010, complete in this genome):
1. Oxaloacetate + Acetyl-CoA <=> Citrate. Citrate + CoA <=> Acetyl-CoA + H2O + Oxaloacetate (R00351, EC 2.3.3.1). Catalysed by citrate synthase: CYK25_005290.
2. Citrate => Isocitrate. Citrate <=> cis-Aconitate + H2O (R01325, EC 4.2.1.3). Catalysed by aconitate hydratase A / 2-methylisocitrate dehydratase: acnA (CYK25_003335). Then: Isocitrate <=> cis-Aconitate + H2O (R01900, EC 4.2.1.3). Catalysed by aconitate hydratase A / 2-methylisocitrate dehydratase: acnA. Alternatively: Citrate <=> Isocitrate (R01324, EC 4.2.1.3). Catalysed by aconitate hydratase A / 2-methylisocitrate dehydratase: acnA.
3. Isocitrate => 2-Oxoglutarate. Isocitrate + NADP+ <=> Oxalosuccinate + NADPH + H+ (R01899, EC 1.1.1.42). Catalysed by isocitrate dehydrogenase: CYK25_002075. Then: Oxalosuccinate <=> 2-Oxoglutarate + CO2 (R00268, EC 1.1.1.42). Catalysed by isocitrate dehydrogenase: CYK25_002075. Alternatively: Isocitrate + NADP+ <=> 2-Oxoglutarate + CO2 + NADPH + H+ (R00267, EC 1.1.1.42). Catalysed by isocitrate dehydrogenase: CYK25_002075.

Cysteine biosynthesis, serine => cysteine (module M00021, complete in this genome):
1. L-Serine => O-Acetyl-L-serine. L-Serine + Acetyl-CoA <=> O-Acetyl-L-serine + CoA (R00586, EC 2.3.1.30). Catalysed by serine O-acetyltransferase: cysE (CYK25_003870).
2. O-Acetyl-L-serine + Hydrogen sulfide => L-Cysteine. O-Acetyl-L-serine + Hydrogen sulfide <=> L-Cysteine + Acetate (R00897, EC 2.5.1.47). Catalysed by cysteine synthase: cysK (CYK25_003875).

Phosphate acetyltransferase-acetate kinase pathway, acetyl-CoA => acetate (module M00579, complete in this genome):
1. Acetyl-CoA <=> Acetyl phosphate. Acetyl-CoA + Orthophosphate <=> CoA + Acetyl phosphate (R00230, EC 2.3.1.8). Catalysed by phosphate acetyltransferase: pta (CYK25_005190).
2. Acetyl phosphate <=> Acetate. ATP + Acetate <=> ADP + Acetyl phosphate (R00315, EC 2.7.2.1). Catalysed by acetate kinase: CYK25_005195.

Glycolysis (Embden-Meyerhof pathway), glucose => pyruvate (module M00001, partly present):
1. alpha-D-Glucose => alpha-D-Glucose 6-phosphate. Polyphosphate + alpha-D-Glucose <=> Polyphosphate + alpha-D-Glucose 6-phosphate (R02189, EC 2.7.1.63). Catalysed by polyphosphate glucokinase: CYK25_008550, CYK25_009775.
2. alpha-D-Glucose 6-phosphate <=> D-Fructose 6-phosphate (R13199, EC 5.3.1.9). Catalysed by glucose-6-phosphate isomerase: pgi (CYK25_002090).
3. D-Fructose 6-phosphate => D-Fructose 1,6-bisphosphate. Reaction R00756 or R05805. No gene is listed for this step.
4. D-Fructose 1,6-bisphosphate <=> Glycerone phosphate + D-Glyceraldehyde 3-phosphate (R01068, EC 4.1.2.13). Catalysed by fructose-bisphosphate aldolase, class II: fbaA (CYK25_002185).
5. Glycerone phosphate <=> D-Glyceraldehyde 3-phosphate. D-Glyceraldehyde 3-phosphate <=> Glycerone phosphate (R01015, EC 5.3.1.1). Catalysed by triosephosphate isomerase (TIM): tpiA (CYK25_004975).
6. D-Glyceraldehyde 3-phosphate <=> 3-Phospho-D-glyceroyl phosphate. D-Glyceraldehyde 3-phosphate + Orthophosphate + NAD+ <=> 3-Phospho-D-glyceroyl phosphate + NADH + H+ (R01061, EC 1.2.1.12). Catalysed by glyceraldehyde 3-phosphate dehydrogenase (phosphorylating): gap (CYK25_004985).
7. 3-Phospho-D-glyceroyl phosphate <=> 3-Phospho-D-glycerate. ATP + 3-Phospho-D-glycerate <=> ADP + 3-Phospho-D-glyceroyl phosphate (R01512, EC 2.7.2.3). Catalysed by phosphoglycerate kinase: CYK25_004980.
8. 3-Phospho-D-glycerate <=> 2-Phospho-D-glycerate. 2-Phospho-D-glycerate <=> 3-Phospho-D-glycerate (R01518, EC 5.4.2.11). Catalysed by 2,3-bisphosphoglycerate-dependent phosphoglycerate mutase: CYK25_010840.
9. 2-Phospho-D-glycerate <=> Phosphoenolpyruvate. 2-Phospho-D-glycerate <=> Phosphoenolpyruvate + H2O (R00658, EC 4.2.1.11). Catalysed by enolase 1/2/3: eno (CYK25_000865).
10. Phosphoenolpyruvate => Pyruvate. Reaction R00200. No gene is listed for this step.

Reductive pentose phosphate cycle (Calvin cycle) (module M00165, partly present):
1. CO2 + D-Ribulose 1,5-bisphosphate => 3-Phospho-D-glycerate. Reaction R00024. No gene is listed for this step.
2. 3-Phospho-D-glycerate <=> 3-Phospho-D-glyceroyl phosphate. Reaction R01512 (CYK25_004980), as in step 7 of module M00001.
3. 3-Phospho-D-glyceroyl phosphate <=> D-Glyceraldehyde 3-phosphate. Reaction R01061 (gap), as in step 6 of module M00001.
4. D-Glyceraldehyde 3-phosphate <=> Glycerone phosphate. Reaction R01015 (tpiA), as in step 5 of module M00001.
5. D-Glyceraldehyde 3-phosphate + Glycerone phosphate <=> D-Fructose 1,6-bisphosphate. Reaction R01068 (fbaA), as in step 4 of module M00001.
6. D-Fructose 1,6-bisphosphate => D-Fructose 6-phosphate. Reaction R00762. No gene is listed for this step.
7. D-Fructose 6-phosphate + D-Glyceraldehyde 3-phosphate <=> D-Erythrose 4-phosphate + D-Xylulose 5-phosphate. Reaction R01067. No gene is listed for this step.
8. D-Erythrose 4-phosphate + Glycerone phosphate => Sedoheptulose 1,7-bisphosphate. Sedoheptulose 1,7-bisphosphate <=> Glycerone phosphate + D-Erythrose 4-phosphate (R01829, EC 4.1.2.13). Catalysed by fructose-bisphosphate aldolase, class II: fbaA.
9. From the product of step 7: D-Erythrose 4-phosphate + D-Fructose 6-phosphate <=> Sedoheptulose 7-phosphate + D-Glyceraldehyde 3-phosphate. Reaction R08575. No gene is listed for this step.
10. From the product of step 8: Sedoheptulose 1,7-bisphosphate => Sedoheptulose 7-phosphate. Reaction R01845. No gene is listed for this step.
11. Sedoheptulose 7-phosphate + D-Glyceraldehyde 3-phosphate <=> D-Ribose 5-phosphate + D-Xylulose 5-phosphate. Reaction R01641. No gene is listed for this step.
12. D-Ribose 5-phosphate <=> D-Ribulose 5-phosphate (R01056, EC 5.3.1.6). Catalysed by ribose 5-phosphate isomerase B: CYK25_004685, CYK25_005200.
13. From the product of step 11: D-Xylulose 5-phosphate <=> D-Ribulose 5-phosphate. D-Ribulose 5-phosphate <=> D-Xylulose 5-phosphate (R01529, EC 5.1.3.1). Catalysed by ribulose-phosphate 3-epimerase: rpe (CYK25_004765).
14. D-Ribulose 5-phosphate => D-Ribulose 1,5-bisphosphate. Reaction R01523. No gene is listed for this step.

Citrate cycle (TCA cycle, Krebs cycle) (module M00009, partly present):
1. Acetyl-CoA + Oxaloacetate <=> Citrate. Reaction R00351 (CYK25_005290), as in step 1 of module M00010.
2. Citrate => Isocitrate. Reaction R01325 (acnA), as in step 2 of module M00010. Then: Reaction R01900 (acnA), as in step 2 of module M00010. Alternatively: Reaction R01324 (acnA), as in step 2 of module M00010.
3. Isocitrate => 2-Oxoglutarate. Reaction R01899 (CYK25_002075), as in step 3 of module M00010. Then: Reaction R00268 (CYK25_002075), as in step 3 of module M00010. Alternatively: Reaction R00267 (CYK25_002075), as in step 3 of module M00010.
4. 2-Oxoglutarate + Enzyme N6-(lipoyl)lysine => [Dihydrolipoyllysine-residue succinyltransferase] S-succinyldihydrolipoyllysine. Reaction R00621 then R03316 or R01700. No gene is listed for this step.
5. [Dihydrolipoyllysine-residue succinyltransferase] S-succinyldihydrolipoyllysine => Succinyl-CoA + Enzyme N6-(dihydrolipoyl)lysine. Reaction R02570. No gene is listed for this step.
6. Enzyme N6-(dihydrolipoyl)lysine => Enzyme N6-(lipoyl)lysine. Enzyme N6-(dihydrolipoyl)lysine + NAD+ <=> Enzyme N6-(lipoyl)lysine + NADH + H+ (R07618, EC 1.8.1.4). Catalysed by dihydrolipoyl dehydrogenase: lpdA (CYK25_004465).
7. Succinyl-CoA <=> Succinate. ATP + Succinate + CoA <=> ADP + Orthophosphate + Succinyl-CoA (R00405, EC 6.2.1.5). Catalysed by succinyl-CoA synthetase alpha subunit: sucD (CYK25_001845); succinyl-CoA synthetase beta subunit: sucC (CYK25_001840).
8. Succinate <=> Fumarate. Quinone + Succinate <=> Hydroquinone + Fumarate (R02164, EC 1.3.5.1). Catalysed by succinate dehydrogenase iron-sulfur subunit: CYK25_009665; succinate dehydrogenase cytochrome b subunit: CYK25_009675.
9. Fumarate <=> (S)-Malate. (S)-Malate <=> Fumarate + H2O (R01082, EC 4.2.1.2). Catalysed by fumarate hydratase, class II: CYK25_008560.
10. (S)-Malate => Oxaloacetate. Reaction R00342 or R00361. No gene is listed for this step.

Glyoxylate cycle (module M00012, partly present):
1. Acetyl-CoA + Oxaloacetate <=> Citrate. Reaction R00351 (CYK25_005290), as in step 1 of module M00010.
2. Citrate => cis-Aconitate. Reaction R01325 (acnA), as in step 2 of module M00010.
3. cis-Aconitate => Isocitrate. Reaction R01900 (acnA), as in step 2 of module M00010.
4. Isocitrate => Glyoxylate. Isocitrate <=> Succinate + Glyoxylate (R00479, EC 4.1.3.1). Catalysed by isocitrate/methylisocitrate lyase: aceA (CYK25_008355).
5. Acetyl-CoA + Glyoxylate <=> (S)-Malate. (S)-Malate + CoA <=> Acetyl-CoA + H2O + Glyoxylate (R00472, EC 2.3.3.9). Catalysed by malate synthase: aceB (CYK25_008350).
6. (S)-Malate <=> Oxaloacetate. Reaction R00342. No gene is listed for this step.

Serine biosynthesis, glycerate-3P => serine (module M00020, partly present):
1. 3-Phospho-D-glycerate => 3-Phosphonooxypyruvate. 3-Phospho-D-glycerate + NAD+ <=> 3-Phosphonooxypyruvate + NADH + H+ (R01513, EC 1.1.1.95). Catalysed by D-3-phosphoglycerate dehydrogenase / 2-oxoglutarate reductase: CYK25_005850, serA (CYK25_006020).
2. 3-Phosphonooxypyruvate => O-Phospho-L-serine. O-Phospho-L-serine + 2-Oxoglutarate <=> 3-Phosphonooxypyruvate + L-Glutamate (R04173, EC 2.6.1.52). Catalysed by phosphoserine aminotransferase: serC (CYK25_002290).
3. O-Phospho-L-serine => L-Serine. Reaction R00582. No gene is listed for this step.

Further reactions:
  Succinate semialdehyde <=> 4-Hydroxybutanoic acid. 4-Hydroxybutanoic acid + NADP+ <=> Succinate semialdehyde + H+ + NADPH (R09281, EC 1.1.1.-). Catalysed by succinate semialdehyde reductase (NADPH): CYK25_001525.
  Acetoacetyl-CoA <=> Acetyl-CoA. 2 Acetyl-CoA <=> CoA + Acetoacetyl-CoA (R00238, EC 2.3.1.9). Catalysed by acetyl-CoA C-acetyltransferase: CYK25_002585.
  Acetyl-CoA <=> Pyruvate. 2 Reduced ferredoxin + Acetyl-CoA + CO2 + 2 H+ <=> 2 Oxidized ferredoxin + Pyruvate + CoA (R01196, EC 1.2.7.1). Catalysed by pyruvate ferredoxin oxidoreductase alpha subunit: porA (CYK25_000350); pyruvate ferredoxin oxidoreductase beta subunit: CYK25_000355; pyruvate ferredoxin oxidoreductase gamma subunit: CYK25_000345.
  Pyruvate => Phosphoenolpyruvate. ATP + Pyruvate + Orthophosphate <=> AMP + Phosphoenolpyruvate + Diphosphate (R00206, EC 2.7.9.1). Catalysed by pyruvate, orthophosphate dikinase: ppdK (CYK25_010215).
  Glycine => Ammonia. Glycine + Tetrahydrofolate + NAD+ <=> 5,10-Methylenetetrahydrofolate + Ammonia + CO2 + NADH + H+ (R01221, EC 1.4.1.27). Catalysed by dihydrolipoyl dehydrogenase: lpdA.
  10-Formyltetrahydrofolate => 5,10-Methenyltetrahydrofolate. 5,10-Methenyltetrahydrofolate + H2O <=> 10-Formyltetrahydrofolate + H+ (R01655, EC 3.5.4.9). Catalysed by methylenetetrahydrofolate dehydrogenase (NADP+) / methenyltetrahydrofolate cyclohydrolase: CYK25_008575.
  5,10-Methenyltetrahydrofolate => 5,10-Methylenetetrahydrofolate. 5,10-Methylenetetrahydrofolate + NADP+ <=> 5,10-Methenyltetrahydrofolate + NADPH (R01220, EC 1.5.1.5). Catalysed by methylenetetrahydrofolate dehydrogenase (NADP+) / methenyltetrahydrofolate cyclohydrolase: CYK25_008575.
  3-Oxopropanoate => Acetyl-CoA. 3-Oxopropanoate + CoA + NAD+ <=> Acetyl-CoA + CO2 + NADH + H+ (R00705, EC 1.2.1.18, 1.2.1.27). Catalysed by malonate-semialdehyde dehydrogenase (acetylating) / methylmalonate-semialdehyde dehydrogenase: CYK25_001320.
  3-Oxopropanoate => Acetyl-CoA. 3-Oxopropanoate + CoA + NADP+ <=> Acetyl-CoA + CO2 + NADPH + H+ (R00706, EC 1.2.1.18). Catalysed by malonate-semialdehyde dehydrogenase (acetylating) / methylmalonate-semialdehyde dehydrogenase: CYK25_001320.
  Dihydrolipoylprotein => Lipoylprotein. Dihydrolipoylprotein + NAD+ <=> Lipoylprotein + NADH + H+ (R03815, EC 1.8.1.4). Catalysed by dihydrolipoyl dehydrogenase: lpdA.
  D-Ribose 5-phosphate <=> 5-Phospho-alpha-D-ribose 1-diphosphate. ATP + D-Ribose 5-phosphate <=> AMP + 5-Phospho-alpha-D-ribose 1-diphosphate (R01049, EC 2.7.6.1). Catalysed by ribose-phosphate pyrophosphokinase: CYK25_006660.
  2-Oxoglutarate <=> L-Glutamate. L-Glutamate + NADP+ + H2O <=> 2-Oxoglutarate + Ammonia + NADPH + H+ (R00248, EC 1.4.1.3). Catalysed by glutamate dehydrogenase (NAD(P)+): CYK25_007085.
  (Z)-But-2-ene-1,2,3-tricarboxylate <=> (2S,3R)-3-Hydroxybutane-1,2,3-tricarboxylate. (2S,3R)-3-Hydroxybutane-1,2,3-tricarboxylate <=> (Z)-But-2-ene-1,2,3-tricarboxylate + H2O (R04425, EC 4.2.1.99). Catalysed by aconitate hydratase A / 2-methylisocitrate dehydratase: acnA.
  Pyruvate => Acetyl-CoA. Pyruvate + CoA + NAD+ <=> Acetyl-CoA + CO2 + NADH + H+ (R00209, EC 1.2.1.104). Catalysed by dihydrolipoyl dehydrogenase: lpdA; pyruvate dehydrogenase E2 component (dihydrolipoyllysine-residue acetyltransferase): sucB (CYK25_004460).
  2-Oxoglutarate => Succinyl-CoA. 2-Oxoglutarate + CoA + NAD+ <=> Succinyl-CoA + CO2 + NADH + H+ (R08549, EC 1.2.1.105). Catalysed by dihydrolipoyl dehydrogenase: lpdA.
  alpha-D-Glucose 6-phosphate <=> beta-D-Fructose 6-phosphate (R02740, EC 5.3.1.9). Catalysed by glucose-6-phosphate isomerase: pgi.
  L-Serine => Ammonia + Pyruvate. L-Serine <=> Pyruvate + Ammonia (R00220, EC 4.3.1.19). Catalysed by threonine dehydratase: ilvA (CYK25_005610).

Modules complete in this genome:
  Cysteine biosynthesis, serine => cysteine (M00021)
  Citrate cycle, first carbon oxidation, oxaloacetate => 2-oxoglutarate (M00010)
  PRPP biosynthesis, ribose-5P => PRPP (M00005)
  Phosphate acetyltransferase-acetate kinase pathway, acetyl-CoA => acetate (M00579)
